Tyrosine metabolism in Homo sapiens
Subsystem of blankName (saracardoso/Metabolic_Models), a genome-scale metabolic model of Homo sapiens. It holds 53 reactions and 40 genes.

1. MAR04681, EC 4.1.1.28
   H+ + phenylalanine -> CO2 + phenethylamine  (cytosol)
   Genes: DDC Closed in the default model.

2. MAR04682, EC 1.4.3.4, 1.4.3.21
   H2O + O2 + phenethylamine -> H+ + H2O2 + NH3 + phenylacetaldehyde  (cytosol)
   Genes: AOC1 or MAOB or AOC3 or AOC2 or MAOA Closed in the default model.

3. MAR04683, EC 1.2.1.5, 1.2.1.39
   H2O + NAD+ + phenylacetaldehyde -> 2 H+ + NADH + phenylacetate  (cytosol)
   Genes: ALDH3B1 or ALDH3A1 or ALDH3B2 or ALDH1A3
   Evidence: PMID 15230339 Closed in the default model.

4. MAR04686, EC 1.2.1.5
   2 H+ + NADPH + phenylacetate -> H2O + NADP+ + phenylacetaldehyde  (cytosol)
   Genes: ALDH3B1 or ALDH3A1 or ALDH3B2 or ALDH1A3
   Evidence: PMID 17379813, 18621017 Closed in the default model.

5. Formation of Tyraminium
   H+ + NADPH + O2 + phenethylamine -> H2O + NADP+ + tyramine  (cytosol)
   Evidence: PMID 23683503 Closed in the default model.

6. MAR08535, EC 2.8.2.1
   PAPS + tyramine -> H+ + PAP + tyramine-O-sulfate  (cytosol)
   Genes: SULT1A1 or SULT1A2 or SULT1A4 or SULT1A3 Closed in the default model.

7. Formation of Dopamine
   H+ + NADPH + O2 + tyramine -> dopamine + H2O + NADP+  (cytosol)
   Evidence: PMID 23683503 Closed in the default model.

8. MAR07689, EC 2.8.2.1
   dopamine + PAPS -> dopamine-3-O-sulfate + H+ + PAP  (cytosol)
   Genes: SULT1A1 or SULT1A2 or SULT1A4 or SULT1A3

9. Dopamine 4-O-Sulfotransferase, EC 2.8.2.1
   dopamine + PAPS -> H+ + PAP + Dopamine 4-O-Sulphate  (cytosol)
   Genes: SULT1A1 or SULT1A3
   Evidence: PMID 23683503

10. Dopamine 4-O-Glucuronidation, EC 2.4.1.17
   dopamine + UDP-glucuronate -> H+ + UDP + Dopamine-4-O-Glucuronide  (cytosol)
   Genes: (CHPF and CHSY1) or CSGALNACT1 or CSGALNACT2 or CHSY3
   Evidence: PMID 19116261

11. Dopamine 3-O-Glucuronidation, EC 2.4.1.17
   dopamine + UDP-glucuronate -> H+ + UDP + Dopamine-3-O-Glucuronide  (cytosol)
   Genes: (CHPF and CHSY1) or CSGALNACT1 or CSGALNACT2 or CHSY3
   Evidence: PMID 23683503

12. Tyrosinase: Dopamine Oxidation, EC 1.14.18.1
   2 dopamine + O2 -> 2 dopamine-O-quinone + 2 H2O  (cytosol)
   Genes: TYR
   Evidence: PMID 10563835

13. Dopamine-O-Quinone Cysteine Addition
   cysteine + dopamine-O-quinone -> 5-S-Cysteinyldopamine  (cytosol)
   Evidence: PMID 9952424 Closed in the default model.

14. MAR04702, EC 4.1.1.-
   homogentisate + NADPH + O2 -> CO2 + gentisate aldehyde + H2O + NADP+  (cytosol)

15. MAR04703, EC 1.2.1.29
   gentisate aldehyde + H2O + NAD+ -> 2,5-dihydroxybenzoate + 2 H+ + NADH  (cytosol)
   Genes: AOX1
   Evidence: PMID 11569919, 16143537 Closed in the default model.

16. MAR04704, EC 1.2.3.1
   gentisate aldehyde + H2O + O2 -> 2,5-dihydroxybenzoate + H+ + H2O2  (cytosol)
   Genes: AOX1
   Evidence: PMID 11569919, 16143537

17. MAR07701, EC 1.11.1.-, 1.6.3.1
   H+ + NADPH + O2 -> H2O2 + NADP+  (cytosol)
   Genes: DUOX1 or DUOX2 Closed in the default model.

18. MAR08094
   noradrenaline + PAPS -> H+ + norepinephrine sulfate + PAP  (cytosol)
   Genes: SULT1A3

19. MAR08529, EC 1.4.3.6, 1.4.3.21, 1.4.3.22
   H2O + methylamine + O2 -> formaldehyde + H+ + H2O2 + NH3  (cytosol)
   Genes: AOC1 or AOC3 or AOC2 Closed in the default model.

20. MAR03935, EC 4.4.1.22
   formaldehyde + GSH <-> hydroxymethylglutathione  (cytosol)
   Genes: HMGCL

21. MAR08530, EC 1.1.1.1
   formaldehyde + GSH + NAD+ -> formylglutathione + H+ + NADH  (cytosol)
   Genes: ADHFE1 or ADH6 or ADH1A or ADH7 or ADH1B or ADH5 or ADH4 or ADH1C Closed in the default model.

22. MAR08534, EC 2.8.2.1
   PAPS + triiodothyronine -> 3,5,3-triiodothyronine-4-sulfate + H+ + PAP  (cytosol)
   Genes: SULT1A1 or SULT1A2 or SULT1A4 or SULT1A3 Closed in the default model.

23. MAR08537, EC 1.14.16.2
   O2 + tetrahydrobiopterin + tyrosine -> 4alpha-hydroxytetrahydrobiopterin + L-dopa  (cytosol)
   Genes: TH Closed in the default model.

24. MAR08542, EC 1.14.18.1
   2 L-dopa + O2 -> 2 H2O + 2 L-dopaquinone  (cytosol)
   Genes: TYR

25. MAR08541, EC 1.14.18.1
   O2 + 2 tyrosine -> 2 L-dopa  (cytosol)
   Genes: TYR Closed in the default model.

26. Methylamine Oxidase, EC 1.4.3.6
   H2O + methylamine + O2 -> formaldehyde + H2O2 + NH4+  (cytosol)
   Genes: AOC1 or AOC3 or AOC2
   Evidence: PMID 11136547, 14715500, 9131641 Closed in the default model.

27. Acetylation of Tyrosine, EC 2.3.1.1
   acetyl-CoA + tyrosine -> CoA + H+ + N-Acetyl-Tyrosine  (mitochondria)
   Evidence: PMID 7705801, 2507878, 11005799 Closed in the default model.

28. Alternative Route for Formation of Succinylacetone, from Fumarylacetoacetate
   fumarylacetoacetate + H+ + NADH -> NAD+ + Succinyl-Acetoacetate  (cytosol)
   Evidence: PMID 270706, 8790725, 12052898, 16448836, 7246125, 8776026 Closed in the default model.

29. Alternative Route for Formation of Succinylacetone, from Succinyl-Acetoacetate
   H+ + Succinyl-Acetoacetate -> CO2 + Succinylacetone  (cytosol)
   Evidence: PMID 270706, 8790725, 12052898, 16448836, 7246125, 8776026

30. Alternative Route for Formation of Succinylacetone, from Maleylacetoacetate
   4-maleylacetoacetate + H+ + NADH -> NAD+ + Succinyl-Acetoacetate  (cytosol)
   Evidence: PMID 270706, 8790725, 12052898, 16448836, 7246125, 8776026

31. Formation of Vanilpyruvic Acid from Vanilalanine, EC 2.6.1.2
   3-O-methyldopa + AKG -> glutamate + Vanilpyruvic Acid  (cytosol)
   Genes: GPT2 or GPT Closed in the default model.

32. Formation of Vanil-Lactate
   H+ + NADH + Vanilpyruvic Acid -> NAD+ + Vanil-Lactate  (cytosol) Closed in the default model.

33. Acetylation of 3-Methoxy-Tyrosine
   acetyl-CoA + 3-O-methyldopa -> CoA + H+ + N-Acetylvanilalanine  (mitochondria) Closed in the default model.

34. 3, 4-Dihydroxyphenylethanol:NADP+ Reductase, EC 1.1.1.2
   3,4-dihydroxyphenylacetaldehyde + H+ + NADPH -> NADP+ + 3,4-Dihydroxyphenylethanol  (cytosol)
   Genes: AKR1A1
   Evidence: PMID 10797558

35. Gamma-Glutamyltransferase, EC 2.3.2.2
   H2O + 5-S-glutathionyl-L-dopa -> glutamate + 5-S-Cysteinylglycine Dopa  (extracellular)
   Genes: GGT5
   Evidence: PMID 9195564 Closed in the default model.

36. Cysteinylglycine Dipeptidase
   H2O + 5-S-Cysteinylglycine Dopa -> glycine + 5-S-cysteinyldopa  (extracellular)
   Evidence: PMID 9195564 Closed in the default model.

37. MAR04685, EC 1.2.1.5, 1.2.1.39
   H2O + NAD+ + phenylacetaldehyde -> 2 H+ + NADH + phenylacetate  (mitochondria)
   Genes: ALDH3B1 or ALDH3A1 or ALDH3B2 or ALDH1A3
   Evidence: PMID 15230339 Closed in the default model.

38. MAR04687, EC 1.2.1.5
   2 H+ + NADPH + phenylacetate -> H2O + NADP+ + phenylacetaldehyde  (mitochondria)
   Genes: ALDH3B1 or ALDH3A1 or ALDH3B2 or ALDH1A3
   Evidence: PMID 17379813, 18621017 Closed in the default model.

39. MAR06988, EC 1.11.1.8
   2 H+ + H2O2 + 2 iodide -> 2 H2O + iodine  (cytosol)
   Genes: TPO

40. MAR08543, EC 1.11.1.8
   3-iodo-L-tyrosine + iodine -> 3,5-diiodo-L-tyrosine + H+ + iodide  (cytosol)
   Genes: TPO

41. MAR08544, EC 1.11.1.8
   iodine + tyrosine -> 3-iodo-L-tyrosine + H+ + iodide  (cytosol)
   Genes: TPO

42. MAR08533, EC 1.14.18.1
   2 2-carboxy-2,3-dihydro-5,6-dihydroxyindole + O2 -> 2 H2O + 2 L-dopachrome  (cytosol)
   Genes: TYR Closed in the default model.

43. MAR09733
   H+ + L-dopachrome -> CO2 + 5,6-dihydroxyindole  (cytosol) Closed in the default model.

44. MAR09734, EC 1.14.18.1
   O2 + 2 5,6-dihydroxyindole -> 2 H2O + 2 indole-5,6-quinone  (cytosol)
   Genes: TYR Closed in the default model.

45. MAR08540
   5,6-dihydroxyindole-2-carboxylate + O2 + indole-5,6-quinone -> H2O + eumelanin  (cytosol) Closed in the default model.

46. RE3198C
   H+ + L-dopachrome + NADH -> 2-carboxy-2,3-dihydro-5,6-dihydroxyindole + NAD+  (cytosol)
   Evidence: PMID 11744399 Closed in the default model.

47. L-Dopachrome Decarboxylation
   H+ + L-dopachrome -> CO2 + dopaminochrome  (cytosol)
   Evidence: PMID 23683503 Closed in the default model.

48. 2, 3-Dihydro-1H-Indole-5, 6-Dione Tautomerization
   2,3-Dihydro-1H-Indole-5,6-Dione <-> dopaminochrome  (cytosol)

49. Tyrosinase: 5, 6-Dihydroxyindole Oxygen Oxidoreductase, EC 1.14.18.1
   2 dopaminochrome + O2 -> 2 H2O + 2 indole-5,6-quinone  (cytosol)
   Genes: TYR
   Evidence: PMID 24548101 Closed in the default model.

50. Leukoaminochrome Autoxidation
   leukoaminochrome + O2 -> H2O2 + 2,3-Dihydro-1H-Indole-5,6-Dione  (cytosol)
   Evidence: PMID 22966478 Closed in the default model.

51. Dt-Diaphorase: NADP Quinone Oxireductase
   H+ + NADPH + 2,3-Dihydro-1H-Indole-5,6-Dione -> leukoaminochrome + NADP+  (cytosol)
   Genes: NQO1
   Evidence: PMID 22966478

52. Dt-Diaphorase: NAD Quinone Oxireductase
   H+ + NADH + 2,3-Dihydro-1H-Indole-5,6-Dione -> leukoaminochrome + NAD+  (cytosol)
   Genes: NQO1
   Evidence: PMID 22966478

53. 2, 3-Dihydro-1H-Indole-5, 6-Dione Glutathione Conjugation, EC 2.5.1.18
   GSH + 2,3-Dihydro-1H-Indole-5,6-Dione -> 4-S-Glutathionyl-5,6-Dihydroxyindoline  (cytosol)
   Genes: GSTM2
   Evidence: PMID 24548101 Closed in the default model.